Bacterial chemotaxis - Yersinia pseudotuberculosis YPIII (serotype O:3)
KEGG pathway ypy02030
Organism: Yersinia pseudotuberculosis YPIII (serotype O:3) (Prokaryotes > Bacteria > Enterobacteria > Yersinia)
The steps and any description are KEGG's general ones. This genome's genes are matched to them by orthology.
Class: Cellular Processes > Cell motility

Interactions and regulation (reference wiring, genes placed by orthology)
YPK_1749 [cheA] activates YPK_1758 [cheY] and YPK_1757 [cheB] by phosphorylation.
YPK_1757 [cheB] activates and inhibits YPK_1597 [mcp] group (YPK_1597 [mcp], YPK_2833 [mcp], YPK_1753 [tsr], YPK_1018 [tsr], YPK_0034 [tar], YPK_1742 [trg]) and YPK_1726 [aer] by demethylation.
YPK_1726 [aer] activates the complex of YPK_1750 [cheW] + YPK_1749 [cheA].
YPK_1597 [mcp] group activates the complex of YPK_1750 [cheW] + YPK_1749 [cheA].
YPK_1758 [cheY] acts indirectly on the complex of YPK_2400 [fliN]/YPK_0707 [fliN] + YPK_2399 [fliM]/YPK_0708 [fliM] + YPK_2392 [fliG]/YPK_0712 [fliG].
The complex of YPK_2400 [fliN]/YPK_0707 [fliN] + YPK_2399 [fliM]/YPK_0708 [fliM] + YPK_2392 [fliG]/YPK_0712 [fliG] acts indirectly on the complex of YPK_1747 [motA]/YPK_0730 [motA] + YPK_1748 [motB]/YPK_0731 [motB].
YPK_1756 [cheR] activates and inhibits YPK_1597 [mcp] group and YPK_1726 [aer] by methylation.
YPK_1759 [cheZ] inhibits YPK_1758 [cheY] by dephosphorylation.
YPK_2400 [fliN]/YPK_0707 [fliN] inhibits YPK_1758 [cheY] by dephosphorylation.
Maltose activates YPK_0378 [malE].
YPK_0378 [malE] activates YPK_0034 [tar].
YPK_0034 [tar] activates the complex of YPK_1750 [cheW] + YPK_1749 [cheA].
D-Ribose activates YPK_1611 [rbsB]/YPK_0127 [rbsB]/YPK_0812 [rbsB].
YPK_1611 [rbsB]/YPK_0127 [rbsB]/YPK_0812 [rbsB] activates YPK_1742 [trg].
YPK_1742 [trg] activates the complex of YPK_1750 [cheW] + YPK_1749 [cheA].
D-Galactose activates YPK_2566 [mglB].
YPK_2566 [mglB] activates YPK_1742 [trg].
Dipeptide activates YPK_0088 [dppA].
Serine activates YPK_1753 [tsr]/YPK_1018 [tsr].
YPK_1753 [tsr]/YPK_1018 [tsr] activates the complex of YPK_1750 [cheW] + YPK_1749 [cheA].
L-Aspartate activates YPK_0034 [tar].

Genes
YPK_1597: methyl-accepting chemotaxis sensory transducer with Pas/Pac sensor [K03406]
YPK_2833: methyl-accepting chemotaxis sensory transducer with Cache sensor [K03406]
YPK_1753: methyl-accepting chemotaxis sensory transducer [K05874]
YPK_1018: methyl-accepting chemotaxis sensory transducer [K05874]
YPK_0034: methyl-accepting chemotaxis sensory transducer [K05875]
YPK_1742: methyl-accepting chemotaxis sensory transducer [K05876]
YPK_1726: methyl-accepting chemotaxis sensory transducer with Pas/Pac sensor [K03776]
YPK_0378: extracellular solute-binding protein family 1 [K10108]
YPK_1611: Monosaccharide-transporting ATPase [K10439]
YPK_0127: periplasmic binding protein/LacI transcriptional regulator [K10439]
YPK_0812: periplasmic binding protein/LacI transcriptional regulator [K10439]
YPK_2566: periplasmic binding protein/LacI transcriptional regulator [K10540]
YPK_0088: 4-phytase [K12368]
YPK_1749: CheA signal transduction histidine kinase [K03407; EC 2.7.13.3]
YPK_1750: CheW protein [K03408]
YPK_1758: response regulator receiver protein [K03413]
YPK_1759: chemotaxis phosphatase, CheZ [K03414]
YPK_1757: response regulator receiver modulated CheB methylesterase [K03412; EC 3.1.1.61, 3.5.1.44]
YPK_1756: MCP methyltransferase, CheR-type [K00575; EC 2.1.1.80]
YPK_2392: flagellar motor switch protein FliG [K02410]
YPK_0712: flagellar motor switch protein FliG [K02410]
YPK_2399: flagellar motor switch protein FliM [K02416]
YPK_0708: flagellar motor switch protein [K02416]
YPK_2400: flagellar motor switch protein FliN [K02417]
YPK_0707: flagellar motor switch protein FliN [K02417]
YPK_1747: chemotaxis protein MotA [K02556]
YPK_0730: MotA/TolQ/ExbB proton channel [K02556]
YPK_1748: OmpA/MotB domain protein [K02557]
YPK_0731: OmpA/MotB domain protein [K02557]
